Lipoic acid metabolism - Mycoplasmoides gallisepticum NY01_2001.047-5-1P
KEGG pathway mgt00785
Organism: Mycoplasmoides gallisepticum NY01_2001.047-5-1P (Prokaryotes > Bacteria > Mycoplasmatota > Mycoplasmoides)
Derived from the reference map by orthology, which does not show that the pathway is active here.
Class: Metabolism > Metabolism of cofactors and vitamins

[Pyruvate oxidation, pyruvate => acetyl-CoA (module M00307, complete in this genome)]
1) Pyruvate + Thiamin diphosphate => 2-(alpha-Hydroxyethyl)thiamine diphosphate. Pyruvate + Thiamin diphosphate <=> 2-(alpha-Hydroxyethyl)thiamine diphosphate + CO2 (R00014, EC 1.2.4.1). Catalysed by pyruvate dehydrogenase E1 component subunit alpha: acoA (HFMG01NYA_3683); pyruvate dehydrogenase E1 component subunit beta: acoB (HFMG01NYA_3677).
2) 2-(alpha-Hydroxyethyl)thiamine diphosphate + Enzyme N6-(lipoyl)lysine <=> [Dihydrolipoyllysine-residue acetyltransferase] S-acetyldihydrolipoyllysine + Thiamin diphosphate (R03270, EC 1.2.4.1). Catalysed by pyruvate dehydrogenase E1 component subunit alpha: acoA; pyruvate dehydrogenase E1 component subunit beta: acoB.
3) [Dihydrolipoyllysine-residue acetyltransferase] S-acetyldihydrolipoyllysine => Acetyl-CoA + Enzyme N6-(dihydrolipoyl)lysine. Acetyl-CoA + Enzyme N6-(dihydrolipoyl)lysine <=> CoA + [Dihydrolipoyllysine-residue acetyltransferase] S-acetyldihydrolipoyllysine (R02569, EC 2.3.1.12). Catalysed by pyruvate dehydrogenase E2 component (dihydrolipoyllysine-residue acetyltransferase): aceF (HFMG01NYA_3671).
Alternative to steps 1-3: Pyruvate => Acetyl-CoA. Pyruvate + CoA + NAD+ <=> Acetyl-CoA + CO2 + NADH + H+ (R00209, EC 1.2.1.104). Catalysed by pyruvate dehydrogenase E1 component subunit alpha: acoA; pyruvate dehydrogenase E1 component subunit beta: acoB; dihydrolipoyl dehydrogenase: lpd (HFMG01NYA_3667); pyruvate dehydrogenase E2 component (dihydrolipoyllysine-residue acetyltransferase): aceF.
4) Enzyme N6-(dihydrolipoyl)lysine <=> Enzyme N6-(lipoyl)lysine. Enzyme N6-(dihydrolipoyl)lysine + NAD+ <=> Enzyme N6-(lipoyl)lysine + NADH + H+ (R07618, EC 1.8.1.4). Catalysed by dihydrolipoyl dehydrogenase: lpd.

[Further reactions]
Dihydrolipoylprotein <=> Lipoylprotein. Dihydrolipoylprotein + NAD+ <=> Lipoylprotein + NADH + H+ (R03815, EC 1.8.1.4). Catalysed by dihydrolipoyl dehydrogenase: lpd.
(R)-Lipoate => Lipoyl-AMP. ATP + (R)-Lipoate <=> Diphosphate + Lipoyl-AMP (R07770, EC 6.3.1.20). Catalysed by lipoate---protein ligase: lplA (HFMG01NYA_3658).
Octanoic acid => [Lipoyl-carrier protein E2]-N6-octanoyl-L-lysine. ATP + Octanoic acid + Lipoyl-carrier protein E2 <=> [Lipoyl-carrier protein E2]-N6-octanoyl-L-lysine + AMP + Diphosphate (R12429, EC 6.3.1.20). Catalysed by lipoate---protein ligase: lplA.
(R)-Lipoate => Lipoylprotein. ATP + (R)-Lipoate + Glycine cleavage system H <=> Lipoylprotein + AMP + Diphosphate (R12433, EC 6.3.1.20). Catalysed by lipoate---protein ligase: lplA.
Dihydrolipoate => Dihydrolipoyl-AMP. ATP + Dihydrolipoate <=> Dihydrolipoyl-AMP + Diphosphate (R12434). Catalysed by lipoate---protein ligase: lplA.
(R)-Lipoate => Enzyme N6-(lipoyl)lysine. ATP + (R)-Lipoate + Lipoyl-carrier protein E2 <=> Enzyme N6-(lipoyl)lysine + AMP + Diphosphate (R12449, EC 6.3.1.20). Catalysed by lipoate---protein ligase: lplA.

[Modules complete in this genome]
Pyruvate oxidation, pyruvate => acetyl-CoA (M00307)
